One subsystem of Andres (Talon-Jost/SynCom), a genome-scale metabolic model of an organism or community that the file does not name: 3 reactions and 1 gene.

reaction | equation | compartment | EC | gene rule | PMID
rxn04674 | S-Adenosyl-L-methionine + Demethylphylloquinone -> H+ + S-Adenosyl-homocysteine + Vitamin K1 | cytosol | 2.1.1.163 | gnl_DSMZ_unitig_0_quiver_consensus_505190_504423 | -
S-adenosylmethione:2-demthylmenaquinole methyltransferase (menaquinone 8) | S-Adenosyl-L-methionine + 2-Demethylmenaquinol 8 -> H+ + S-Adenosyl-homocysteine + Menaquinol 8 | cytosol | 2.1.1.163 | gnl_DSMZ_unitig_0_quiver_consensus_505190_504423 | -
RXN-9220 | S-Adenosyl-L-methionine + 2-[(2E,6E,10E,14E,18E)-3,7,11,15,19,23-hexamethyltetracosa-2,6,10,14,18,22-hexaen-1-yl]naphthalene-1,4-diol -> H+ + S-Adenosyl-homocysteine + Menaquinol6 | cytosol | 2.1.1.163 | gnl_DSMZ_unitig_0_quiver_consensus_505190_504423 | -

Subsystem: menaquinol-12 biosynthesis